One subsystem of 1515746.3 (emmamglass/ProbioticsAndWomensHealth), a genome-scale metabolic model of Shewanella mangrovi: 23 reactions and 24 genes.
The model file names no subsystems; reactions are grouped by the subsystem or pathway that their identifiers have in BiGG, VMH, KEGG or MetaCyc, so a group may be only a fragment of its pathway.
Gene identifiers with a prefix, such as sbm:Shew185_2476, appear to be sequence matches in KEGG and can belong to other species.

- H2O + NAD + L-Valine ⇌ NADH + NH3 + H+ + 3-Methyl-2-oxobutanoate in the cytosol. L-Valine:NAD+ oxidoreductase(deaminating) (EC 1.4.1.-, 1.4.1.23, 1.4.1.9), encoded by sbm:Shew185_2476.
- TPP + H+ + 3-Methyl-2-oxobutanoate ⇌ CO2 + 2-Methyl-1-hydroxypropyl-TPP in the cytosol. 3-methyl-2-oxobutanoate dehydrogenase (EC 1.2.4.4), encoded by salg:BS332_18145 or salg:BS332_18150 or nba:CUN60_05185 or sta:STHERM_c19760.
- 2-Methyl-1-hydroxypropyl-TPP + Lipoamide ⇌ TPP + S-(2-Methylpropionyl)-dihydrolipoamide in the cytosol. 3-methyl-2-oxobutanoate dehydrogenase, 2-Methyl-1-hydroxypropyl-ThPP transforming (EC 1.2.4.4), encoded by salg:BS332_18145 or salg:BS332_18150 or nba:CUN60_05185 or sta:STHERM_c19760.
- TPP + H+ + 4MOP ⇌ 3-Methyl-1-hydroxybutyl-TPP + CO2 in the cytosol. 3-methyl-2-oxobutanoate dehydrogenase, 4-Methyl-2-oxopentanoate transforming (EC 1.2.4.4), encoded by salg:BS332_18145 or salg:BS332_18150 or nba:CUN60_05185 or sta:STHERM_c19760.
- TPP + H+ + 3MOP ⇌ 2-Methyl-1-hydroxybutyl-TPP + CO2 in the cytosol. 3-methyl-2-oxobutanoate dehydrogenase, 3-Methyl-2-oxopentanoate transforming (EC 1.2.4.4), encoded by salg:BS332_18145 or salg:BS332_18150 or nba:CUN60_05185 or sta:STHERM_c19760.
- S-(2-Methylpropionyl)-dihydrolipoamide + CoA ⇌ Isobutyryl-CoA + Dihydrolipoamide in the cytosol. Dihydrolipoyllysine-Residue (2-Methylpropanoyl)Transferase, Isobutyryl-Coa Forming (EC 2.3.1.168), encoded by sbj:CF168_10105.
- 2-Oxoglutarate + L-Valine ⇌ L-Glutamate + 3-Methyl-2-oxobutanoate in the cytosol. Valine Transaminase (EC 2.6.1.42, 2.6.1.6), encoded by salg:BS332_09205.
- 2-Oxoglutarate + L-Isoleucine ⇌ L-Glutamate + 3MOP in the cytosol. Isoleucine Transaminase (EC 2.6.1.42), encoded by salg:BS332_09205.
- 2-Oxoglutarate + L-Leucine ⇌ L-Glutamate + 4MOP in the cytosol. BRANCHED-CHAINAMINOTRANSFERLEU-RXN (EC 2.6.1.42, 2.6.1.6, 2.6.1.67), encoded by salg:BS332_09205.
- L-Leucine + H2O + NAD ⇌ 4MOP + NADH + NH3 + H+ in the cytosol. L-leucine:NAD+ oxidoreductase(deaminating) (EC 1.4.1.9), encoded by sbm:Shew185_2476.
- (2R)-3-hydroxy-2-methylpropanoate + NAD ⇌ (2S)-2-methyl-3-oxopropanoate + NADH + H+ in the cytosol. 3-Hydroxy-2-methylpropanoate:NAD+ oxidoreductase (EC 1.1.1.31, 1.1.1.35), encoded by salg:BS332_15115 or salg:BS332_07200 or skh:STH12_01904.
- NAD + CoA + (2S)-2-methyl-3-oxopropanoate ⇌ NADH + CO2 + Propionyl-CoA in the cytosol. Methylmalonate-Semialdehyde Dehydrogenase (Acylating) (EC 1.2.1.27), encoded by salg:BS332_15095.
- CoA + 2-Methylacetoacetyl-CoA ⇌ Acetyl-CoA + Propionyl-CoA in the cytosol. Acetyl-Coa C-Acyltransferase (EC 2.3.1.16, 2.3.1.9), encoded by fbl:Fbal_0011 or salg:BS332_20290.
- Methacrylyl-CoA + H2O ⇌ (S)-3-Hydroxyisobutyryl-CoA in the cytosol. (S)-3-Hydroxyisobutyryl-CoA hydro-lyase (EC 4.2.1.17), encoded by anx:ACH33_09500 or dex:HWD60_13890 or salg:BS332_07200 or sir:SiRe_2581 or skh:STH12_01904.
- 2-methyl-3-hydroxy-butyryl-CoA ⇌ Tiglyl-CoA + H2O in the cytosol. Unsaturated Acyl-Coa Hydratase (EC 4.2.1.17), encoded by anx:ACH33_09500 or dex:HWD60_13890 or salg:BS332_07200 or sir:SiRe_2581 or skh:STH12_01904.
- L-methylmalonyl-CoA ⇌ Succinyl-CoA in the cytosol. (R)-Methylmalonyl-Coa Coa-Carbonylmutase (EC 5.4.99.2), encoded by lis:LIL_20263.
- NAD + 2-methyl-3-hydroxy-butyryl-CoA ⇌ 2-Methylacetoacetyl-CoA + NADH + H+ in the cytosol. (2S,3S)-3-hydroxy-2-methylbutanoyl-CoA:NAD+ oxidoreductase (EC 1.1.1.178, 1.1.1.35), encoded by salg:BS332_07200 or skh:STH12_01904.
- FAD + Isovaleryl-CoA ⇌ FADH2 + Dimethylacryloyl-CoA in the cytosol. Isovaleryl-Coa Dehydrogenase (EC 1.3.8.4, 1.3.99.10, 1.3.99.3), encoded by mes:Meso_0023 or smai:EXU30_15780.
- Dimethylacryloyl-CoA + H2O ⇌ 3-Hydroxyisovaleryl-CoA in the cytosol. Enoyl-Coa Hydratase, 3-Hydroxyisovaleryl-Coa Forming (EC 4.2.1.17), encoded by anx:ACH33_09500 or dex:HWD60_13890 or salg:BS332_07200 or sir:SiRe_2581 or skh:STH12_01904.
- ATP + H2CO3 + Dimethylacryloyl-CoA → 3-Methylglutaconyl-CoA + ADP + Phosphate + H+ in the cytosol. Beta-Methylcrotonyl-Coa Carboxylase (EC 6.4.1.4), encoded by svo:SVI_1282 or salg:BS332_14090.
- HMG-CoA ⇌ H2O + 3-Methylglutaconyl-CoA in the cytosol. Methylglutaconyl-Coa Hydratase (EC 4.2.1.18), encoded by salg:BS332_14095.
- L-methylmalonyl-CoA ⇌ D-methylmalonyl-CoA in the cytosol. Methylmalonyl-Coa Epimerase (EC 5.1.99.1), encoded by bagr:BA6348_17245.
- H2O + NAD + 3-Oxo-2-methylpropanoate ⇌ Methylmalonate + NADH + 2 H+ in the cytosol. (S)-Methylmalonate semialdehyde:NAD+ oxidoreductase (EC 1.2.1.3), encoded by sld:T261_0279.

Subsystem: Valine, leucine and isoleucine degradation